One carbon pool by folate in Gardnerella vaginalis
Subsystem of 2702.521 (emmamglass/bacterialvaginosis_interactions), a genome-scale metabolic model of Gardnerella vaginalis. It holds 14 reactions and 9 genes.
The model file names no subsystems; reactions are grouped by the subsystem or pathway that their identifiers have in BiGG, VMH, KEGG or MetaCyc, so a group may be only a fragment of its pathway.
Gene identifiers with a prefix, such as lpil:LIP_0154, appear to be sequence matches in KEGG and can belong to other species.

reaction | equation | compartment | EC | gene rule | PMID
rxn32228_c: 5-Formyltetrahydrofolate Cyclo-Ligase | 5-Formyltetrahydrofolate + ATP -> ADP + Phosphate + 5-10-Methenyltetrahydrofolate | cytosol | 6.3.3.2 | lpil:LIP_0154 | -
rxn35246_c: Methenyltetrahydrofolate Cyclohydrolase | 10-Formyltetrahydrofolate + H+ <-> 5-10-Methenyltetrahydrofolate + H2O | cytosol | 3.5.4.9 | gvg:HMPREF0421_20985 | -
rxn32777_c: Methylenetetrahydrofolate Dehydrogenase (Nadp+) | NADPH + 5-10-Methenyltetrahydrofolate <-> 5-10-Methylenetetrahydrofolate + NADP | cytosol | 1.5.1.5 | gvg:HMPREF0421_20985 | -
rxn35346_c: 5-Methyltetrahydrofolate:Nad+ Oxidoreductase | NADH + H+ + 5-10-Methylenetetrahydrofolate <-> 5-Methyltetrahydrofolate + NAD | cytosol | 1.5.1.20 | gvh:HMPREF9231_0818 | -
rxn31870_c: 5,10-methylenetetrahydrofolate reductase (FADH)-(NADP) | NADPH + H+ + 5-10-Methylenetetrahydrofolate <-> NADP + 5-Methyltetrahydrofolate | cytosol | 1.5.1.20 | gvh:HMPREF9231_0818 | -
rxn35343_c: N2-Formyl-N1-(5-phospho-D-ribosyl)glycinamide formyltransferase | N-Formyl-GAR + 2 H+ + Tetrahydrofolate <-> GAR + H2O + 5-10-Methenyltetrahydrofolate | cytosol | 2.1.2.2 | gvg:HMPREF0421_20872 | -
rxn30128_c: 10-Formyltetrahydrofolate:L-methionyl-tRNA N-formyltransferase | L-Methionyl-tRNA + 10-Formyltetrahydrofolate <-> Tetrahydrofolate + N-Formylmethionyl-tRNA + H+ | cytosol | 2.1.2.9 | exm:U719_10860 or gvg:HMPREF0421_20794 or tmr:Tmar_0918 | -
rxn12649_c: 5,6,7,8-Tetrahydrofolate:Nadp+ Oxidoreductase | Folate + 2 NADPH + 2 H+ <-> 2 NADP + Tetrahydrofolate | cytosol | 1.5.1.3 | gvg:HMPREF0421_20548 | -
rxn30104_c: 5,6,7,8-tetrahydrofolate:NADP+ oxidoreductase | NADP + Tetrahydrofolate <-> NADPH + H+ + Dihydrofolate | cytosol | 1.5.1.3 | gvg:HMPREF0421_20548 | -
rxn01601_c: Dihydrofolate:NAD+ oxidoreductase | Dihydrofolate + NAD <-> NADH + H+ + Folate | cytosol | 1.5.1.3 | gvg:HMPREF0421_20548 | -
rxn14120_c: 5,6,7,8-Tetrahydrofolate:NAD+ oxidoreductase | 2 NAD + Tetrahydrofolate <-> 2 NADH + 2 H+ + Folate | cytosol | 1.5.1.3 | gvg:HMPREF0421_20548 | -
rxn01602_c: Dihydrofolate:NADP+ oxidoreductase | NADP + Dihydrofolate <-> NADPH + H+ + Folate | cytosol | 1.5.1.3 | gvg:HMPREF0421_20548 | -
rxn32434_c: 5,6,7,8-Tetrahydrofolate:NAD+ oxidoreductase | NADH + H+ + Dihydrofolate <-> NAD + Tetrahydrofolate | cytosol | 1.5.1.3 | gvg:HMPREF0421_20548 | -
rxn31923_c: Formate--Tetrahydrofolate Ligase | ATP + Formate + Tetrahydrofolate <-> ADP + Phosphate + 10-Formyltetrahydrofolate | cytosol | 6.3.4.3 | gvg:HMPREF0421_20275 | -